Path2Models BMID000000140269: Steroid degradation
Organism: Pongo abelii
2 reactions and 5 genes.
The model assigns no subsystems; reactions are grouped by the KEGG pathway of their KEGG reaction, so a group may be only a fragment of its pathway. Arrows are two-way because the pipeline did not curate directions.

1. Testosterone:NADP+ 17-oxidoreductase, EC 1.1.1.239, 1.1.1.51, 1.1.1.62, 1.1.1.63, 1.1.1.64
   H(+) + androstenedione + NADPH <=> testosterone + NADP(+)  (intracellular)
   Genes: AKR1C3 or HSD17B3 or HSD17B2 or LOC100458219 or HSD17B8

2. Testosterone:NAD+ 17-oxidoreductase, EC 1.1.1.239, 1.1.1.51, 1.1.1.62, 1.1.1.63
   H(+) + NADH(2-) + androstenedione <=> testosterone + NAD(+)  (intracellular)
   Genes: HSD17B2 or LOC100458219 or HSD17B8 or AKR1C3 or HSD17B3